subset_of_ecoli (Porthmeus/MeMoMe): Purine synthesis
Organism: Escherichia coli str. K-12 substr. MG1655
12 reactions and 11 genes.

- N6-(1,2-Dicarboxyethyl)-AMP <=> AMP + Fumarate in the cytoplasm. adenylsuccinate lyase (EC 4.3.2.2), encoded by 511145.12.peg.1178.
- (S)-2-[5-Amino-1-(5-phospho-D-ribosyl)imidazole-4-carboxamido]succinate <=> 5-Amino-1-(5-Phospho-D-ribosyl)imidazole-4-carboxamide + Fumarate in the cytoplasm. adenylosuccinate lyase (EC 4.3.2.2), encoded by 511145.12.peg.1178.
- 10-Formyltetrahydrofolate + 5-Amino-1-(5-Phospho-D-ribosyl)imidazole-4-carboxamide <=> 5-Formamido-1-(5-phospho-D-ribosyl)imidazole-4-carboxamide + 5,6,7,8-Tetrahydrofolate in the cytoplasm. Phosphoribosylaminoimidazolecarboxamide Formyltransferase (EC 2.1.2.3), encoded by 511145.12.peg.4121.
- H2O + IMP <=> 5-Formamido-1-(5-phospho-D-ribosyl)imidazole-4-carboxamide in the cytoplasm. IMP Cyclohydrolase (EC 2.1.2.3, 3.5.4.10), encoded by 511145.12.peg.4121.
- L-glutamine + H2O + 5-Phospho-alpha-D-ribose 1-diphosphate => L-glutamate(1-) + Diphosphate + 5-Phospho-beta-D-ribosylamine in the cytoplasm. Glutamine Phosphoribosyldiphosphate Amidotransferase (EC 2.4.2.14), encoded by 511145.12.peg.2407.
- ATP + Glycine + 5-Phospho-beta-D-ribosylamine => ADP + N1-(5-Phospho-D-ribosyl)glycinamide + H+ + phosphate in the cytoplasm. phosphoribosylglycinamide synthetase (EC 6.3.4.13), encoded by 511145.12.peg.4120.
- 10-Formyltetrahydrofolate + N1-(5-Phospho-D-ribosyl)glycinamide => N2-Formyl-N1-(5-phospho-D-ribosyl)glycinamide + H+ + 5,6,7,8-Tetrahydrofolate in the cytoplasm. phosphoribosylglycinamide formyltransferase, irreversible (EC 2.1.2.2), encoded by 511145.12.peg.1927 or 511145.12.peg.2597.
- ATP + N2-Formyl-N1-(5-phospho-D-ribosyl)glycinamide + L-glutamine + H2O => ADP + 2-(Formamido)-N1-(5-phospho-D-ribosyl)acetamidine + L-glutamate(1-) + H+ + phosphate in the cytoplasm. Phosphoribosylformylglycinamidine Synthase (EC 6.3.5.3), encoded by 511145.12.peg.2659.
- ATP + 2-(Formamido)-N1-(5-phospho-D-ribosyl)acetamidine => ADP + 5-amino-1-(5-phospho-D-ribosyl)imidazole + 2 H+ + phosphate in the cytoplasm. phosphoribosylaminoimidazole synthase (EC 6.3.3.1), encoded by 511145.12.peg.2596.
- 5-amino-1-(5-phospho-D-ribosyl)imidazole + ATP + Bicarbonate => 5-amino-1-(5-phospho-D-ribosyl)imidazole-4-carboxylate + ADP + H+ + phosphate in the cytoplasm. Phosphoribosylaminoimidazole carboxylase (EC 4.1.1.21), encoded by 511145.12.peg.543 and 511145.12.peg.544.
- 5-amino-1-(5-phospho-D-ribosyl)imidazole-4-carboxylate + L-aspartate(1-) + ATP => (S)-2-[5-Amino-1-(5-phospho-D-ribosyl)imidazole-4-carboxamido]succinate + ADP + H+ + phosphate in the cytoplasm. phosphoribosylaminoimidazolesuccinocarboxamide synthase (EC 6.3.2.6), encoded by 511145.12.peg.2571.
- ATP + Formate + N1-(5-Phospho-D-ribosyl)glycinamide => ADP + N2-Formyl-N1-(5-phospho-D-ribosyl)glycinamide + H+ + phosphate in the cytoplasm. GAR transformylase-T (EC 2.1.2.-), encoded by 511145.12.peg.1927.

Genes: 511145.12.peg.1178, 511145.12.peg.4121, 511145.12.peg.543, 511145.12.peg.544, 511145.12.peg.1927, 511145.12.peg.2597, 511145.12.peg.2407, 511145.12.peg.4120, 511145.12.peg.2596, 511145.12.peg.2571, 511145.12.peg.2659